Biosynthesis of cofactors - Pantoea ananatis PA13 (part 2 of 2)
KEGG pathway paq01240
Organism: Pantoea ananatis PA13 (Prokaryotes > Bacteria > Enterobacteria > Pantoea)
Derived from the reference map by orthology, which does not show that the pathway is active here.

NAD biosynthesis, aspartate => quinolinate => NAD (module M00115, complete in this genome):
Step 1: L-Aspartate => Iminoaspartate. L-Aspartate + Oxygen <=> Iminoaspartate + Hydrogen peroxide (R00481, EC 1.4.3.16). Catalysed by L-aspartate oxidase: PAGR_g1124.
Step 2: Iminoaspartate => Quinolinate. Quinolinate + 2 H2O + Orthophosphate <=> Iminoaspartate + Glycerone phosphate (R04292, EC 2.5.1.72). Catalysed by quinolinate synthase: PAGR_g2966.
Step 3: Quinolinate => Nicotinate D-ribonucleotide. Nicotinate D-ribonucleotide + Diphosphate + CO2 <=> Quinolinate + 5-Phospho-alpha-D-ribose 1-diphosphate (R03348, EC 2.4.2.19). Catalysed by nicotinate-nucleotide pyrophosphorylase (carboxylating): PAGR_g3462.
Step 4: Nicotinate D-ribonucleotide => Deamino-NAD+. ATP + Nicotinate D-ribonucleotide <=> Diphosphate + Deamino-NAD+ (R03005, EC 2.7.7.18). Catalysed by nicotinate-nucleotide adenylyltransferase: PAGR_g3031.
Step 5: Deamino-NAD+ => NAD+. ATP + Deamino-NAD+ + Ammonia <=> AMP + Diphosphate + NAD+ (R00189, EC 6.3.1.5). Catalysed by NAD+ synthase: PAGR_g2424.

Pantothenate biosynthesis, valine/L-aspartate => pantothenate (module M00119, complete in this genome):
Step 1: L-Valine <=> 3-Methyl-2-oxobutanoic acid. L-Valine + 2-Oxoglutarate <=> 3-Methyl-2-oxobutanoic acid + L-Glutamate (R01214, EC 2.6.1.42). Catalysed by branched-chain amino acid aminotransferase: PAGR_g0206.
Step 2: 3-Methyl-2-oxobutanoic acid => 2-Dehydropantoate. 5,10-Methylenetetrahydrofolate + 3-Methyl-2-oxobutanoic acid + H2O <=> Tetrahydrofolate + 2-Dehydropantoate (R01226, EC 2.1.2.11). Catalysed by 3-methyl-2-oxobutanoate hydroxymethyltransferase: PAGR_g3432.
Step 3: 2-Dehydropantoate => (R)-Pantoate. (R)-Pantoate + NADP+ <=> 2-Dehydropantoate + NADPH + H+ (R02472, EC 1.1.1.169). Catalysed by 2-dehydropantoate 2-reductase: PAGR_g1581, PAGR_g3225.
Step 4: New starting compound: L-Aspartate => beta-Alanine. L-Aspartate <=> beta-Alanine + CO2 (R00489, EC 4.1.1.11). Catalysed by aspartate 1-decarboxylase: PAGR_g3434.
Step 5: (R)-Pantoate + beta-Alanine => Pantothenate. ATP + (R)-Pantoate + beta-Alanine <=> AMP + Diphosphate + Pantothenate (R02473, EC 6.3.2.1). Catalysed by pantoate--beta-alanine ligase: PAGR_g3433.

Coenzyme A biosynthesis, pantothenate => CoA (module M00120, complete in this genome):
Step 1: Pantothenate => D-4'-Phosphopantothenate. ATP + Pantothenate <=> ADP + D-4'-Phosphopantothenate (R03018, EC 2.7.1.33). Catalysed by type I pantothenate kinase: PAGR_g4070.
Step 2: D-4'-Phosphopantothenate => (R)-4'-Phosphopantothenoyl-L-cysteine. CTP + D-4'-Phosphopantothenate + L-Cysteine <=> CMP + Diphosphate + (R)-4'-Phosphopantothenoyl-L-cysteine (R04231, EC 6.3.2.5). Catalysed by phosphopantothenoylcysteine decarboxylase / phosphopantothenate---cysteine ligase: PAGR_g0127.
Step 3: (R)-4'-Phosphopantothenoyl-L-cysteine => Pantetheine 4'-phosphate. (R)-4'-Phosphopantothenoyl-L-cysteine <=> Pantetheine 4'-phosphate + CO2 (R03269, EC 4.1.1.36). Catalysed by phosphopantothenoylcysteine decarboxylase / phosphopantothenate---cysteine ligase: PAGR_g0127.
Step 4: Pantetheine 4'-phosphate => Dephospho-CoA. ATP + Pantetheine 4'-phosphate <=> Diphosphate + Dephospho-CoA (R03035, EC 2.7.7.3). Catalysed by pantetheine-phosphate adenylyltransferase: PAGR_g0131.
Step 5: Dephospho-CoA => CoA. ATP + Dephospho-CoA <=> ADP + CoA (R00130, EC 2.7.1.24). Catalysed by dephospho-CoA kinase: PAGR_g3467.

Biotin biosynthesis, pimeloyl-ACP/CoA => biotin (module M00123, complete in this genome):
Step 1: Pimeloyl-[acyl-carrier protein] => 8-Amino-7-oxononanoate. Pimeloyl-[acyl-carrier protein] + L-Alanine <=> 8-Amino-7-oxononanoate + Acyl-carrier protein + CO2 (R10124, EC 2.3.1.47). Catalysed by 8-amino-7-oxononanoate synthase: PAGR_g2944.
Step 2: New starting compound: Pimeloyl-CoA => 8-Amino-7-oxononanoate. Pimeloyl-CoA + L-Alanine <=> 8-Amino-7-oxononanoate + CoA + CO2 (R03210, EC 2.3.1.47). Catalysed by 8-amino-7-oxononanoate synthase: PAGR_g2944.
Step 3: 8-Amino-7-oxononanoate => 7,8-Diaminononanoate. S-Adenosyl-L-methionine + 8-Amino-7-oxononanoate <=> S-Adenosyl-4-methylthio-2-oxobutanoate + 7,8-Diaminononanoate (R03231, EC 2.6.1.62). Catalysed by adenosylmethionine---8-amino-7-oxononanoate aminotransferase: PAGR_g2946.
Step 4: 7,8-Diaminononanoate => Dethiobiotin. ATP + 7,8-Diaminononanoate + CO2 <=> ADP + Orthophosphate + Dethiobiotin (R03182, EC 6.3.3.3). Catalysed by dethiobiotin synthetase: PAGR_g2130, PAGR_g2942.
Step 5: Dethiobiotin => Biotin. Dethiobiotin + Sulfur donor + 2 S-Adenosyl-L-methionine + 2 e- + 2 H+ <=> Biotin + 2 L-Methionine + 2 5'-Deoxyadenosine (R01078, EC 2.8.1.6). Catalysed by biotin synthase: PAGR_g2945.

Adenine ribonucleotide biosynthesis, IMP => ADP,ATP (module M00049, complete in this genome):
Step 1: IMP => N6-(1,2-Dicarboxyethyl)-AMP. GTP + IMP + L-Aspartate <=> GDP + Orthophosphate + N6-(1,2-Dicarboxyethyl)-AMP (R01135, EC 6.3.4.4). Catalysed by adenylosuccinate synthase: PAGR_g0501.
Step 2: N6-(1,2-Dicarboxyethyl)-AMP => AMP. N6-(1,2-Dicarboxyethyl)-AMP <=> Fumarate + AMP (R01083, EC 4.3.2.2). Catalysed by adenylosuccinate lyase: PAGR_g2633.
Step 3: AMP => ADP. ATP + AMP <=> 2 ADP (R00127, EC 2.7.4.3). Catalysed by adenylate kinase: PAGR_g3174.
Step 4: ADP => ATP. ATP + NDP <=> ADP + Nucleoside triphosphate (R00331, EC 2.7.4.6). Catalysed by nucleoside-diphosphate kinase: PAGR_g1164.

Lipoic acid biosynthesis, plants and bacteria, octanoyl-ACP => dihydrolipoyl-E2/H (module M00881, complete in this genome):
Step 1: Octanoyl-[acp] => [Lipoyl-carrier protein E2]-N6-octanoyl-L-lysine. Octanoyl-[acp] + Lipoyl-carrier protein E2 <=> [Lipoyl-carrier protein E2]-N6-octanoyl-L-lysine + Acyl-carrier protein (R12427, EC 2.3.1.181). Catalysed by lipoyl(octanoyl) transferase: PAGR_g3039.
Step 2: [Lipoyl-carrier protein E2]-N6-octanoyl-L-lysine => Enzyme N6-(dihydrolipoyl)lysine. [Lipoyl-carrier protein E2]-N6-octanoyl-L-lysine + [Fe-S] cluster scaffold protein carrying a [4Fe-4S]2+ cluster + 2 S-Adenosyl-L-methionine + 2 Reduced [2Fe-2S] ferredoxin + 8 H+ <=> Enzyme N6-(dihydrolipoyl)lysine + [Fe-S] cluster scaffold protein + 2 Hydrogen sulfide + 4 Fe2+ + 2 L-Methionine + 2 5'-Deoxyadenosine + 2 Oxidized [2Fe-2S] ferredoxin (R12423, EC 2.8.1.8). Catalysed by lipoyl synthase: PAGR_g3040.
Step 3: From the substrate of step 1: Octanoyl-[acp] => [Glycine cleavage system H]-N6-octanoyl-L-lysine. Octanoyl-[acp] + Glycine cleavage system H <=> [Glycine cleavage system H]-N6-octanoyl-L-lysine + Acyl-carrier protein (R12428, EC 2.3.1.181). Catalysed by lipoyl(octanoyl) transferase: PAGR_g3039.
Step 4: [Glycine cleavage system H]-N6-octanoyl-L-lysine => Dihydrolipoylprotein. [Glycine cleavage system H]-N6-octanoyl-L-lysine + [Fe-S] cluster scaffold protein carrying a [4Fe-4S]2+ cluster + 2 S-Adenosyl-L-methionine + 2 Reduced [2Fe-2S] ferredoxin + 8 H+ <=> Dihydrolipoylprotein + [Fe-S] cluster scaffold protein + 2 Hydrogen sulfide + 4 Fe2+ + 2 L-Methionine + 2 5'-Deoxyadenosine + 2 Oxidized [2Fe-2S] ferredoxin (R12424, EC 2.8.1.8). Catalysed by lipoyl synthase: PAGR_g3040.

Glutathione biosynthesis, glutamate => glutathione (module M00118, complete in this genome):
Step 1: L-Glutamate => gamma-L-Glutamyl-L-cysteine. ATP + L-Glutamate + L-Cysteine <=> ADP + Orthophosphate + gamma-L-Glutamyl-L-cysteine (R00894, EC 6.3.2.2). Catalysed by glutamate---cysteine ligase: PAGR_g1007.
Step 2: gamma-L-Glutamyl-L-cysteine => Glutathione. ATP + gamma-L-Glutamyl-L-cysteine + Glycine <=> ADP + Orthophosphate + Glutathione (R00497, EC 6.3.2.3). Catalysed by glutathione synthase: PAGR_g0866.

Thiamine biosynthesis, prokaryotes, AIR (+ DXP/glycine) => TMP/TPP (module M00895, partly present):
Step 1: Sulfur-carrier protein => Adenylyl-[sulfur-carrier protein]. Reaction R07459. No gene is listed for this step.
Step 2: Adenylyl-[sulfur-carrier protein] => Thiocarboxy-[sulfur-carrier protein]. [Enzyme]-S-sulfanylcysteine + Adenylyl-[sulfur-carrier protein] + Reduced acceptor <=> AMP + Thiocarboxy-[sulfur-carrier protein] + [Enzyme]-cysteine + Acceptor (R07461, EC 2.8.1.4). Catalysed by tRNA uracil 4-sulfurtransferase: PAGR_g3227.
Step 3: New starting compound: Glycine => Iminoglycine. Glycine + Oxygen <=> Iminoglycine + Hydrogen peroxide (R07463, EC 1.4.3.19). Catalysed by glycine oxidase: PAGR_p242.
Step 4: 1-Deoxy-D-xylulose 5-phosphate + Iminoglycine + Thiocarboxy-[sulfur-carrier protein] => 2-[(2R,5Z)-2-Carboxy-4-methylthiazol-5(2H)-ylidene]ethyl phosphate. 1-Deoxy-D-xylulose 5-phosphate + Iminoglycine + Thiocarboxy-[sulfur-carrier protein] <=> 2-[(2R,5Z)-2-Carboxy-4-methylthiazol-5(2H)-ylidene]ethyl phosphate + Sulfur-carrier protein + 2 H2O (R10247, EC 2.8.1.10). Catalysed by thiazole synthase: PAGR_p240.
Step 5: 2-[(2R,5Z)-2-Carboxy-4-methylthiazol-5(2H)-ylidene]ethyl phosphate => 2-(2-Carboxy-4-methylthiazol-5-yl)ethyl phosphate. Reaction R09977. No gene is listed for this step.
Step 6: New starting compound: Aminoimidazole ribotide => 4-Amino-2-methyl-5-(phosphooxymethyl)pyrimidine. Aminoimidazole ribotide + S-Adenosyl-L-methionine <=> 4-Amino-2-methyl-5-(phosphooxymethyl)pyrimidine + 5'-Deoxyadenosine + L-Methionine + Formate + CO (R03472, EC 4.1.99.17). Catalysed by phosphomethylpyrimidine synthase: PAGR_g4057.
Step 7: 4-Amino-2-methyl-5-(phosphooxymethyl)pyrimidine => 4-Amino-5-hydroxymethyl-2-methylpyrimidine diphosphate. ATP + 4-Amino-2-methyl-5-(phosphooxymethyl)pyrimidine <=> ADP + 4-Amino-5-hydroxymethyl-2-methylpyrimidine diphosphate (R04509, EC 2.7.4.7). Catalysed by hydroxymethylpyrimidine/phosphomethylpyrimidine kinase: PAGR_g1504.
Step 8: 4-Amino-5-hydroxymethyl-2-methylpyrimidine diphosphate + 2-(2-Carboxy-4-methylthiazol-5-yl)ethyl phosphate => Thiamin monophosphate. 4-Amino-5-hydroxymethyl-2-methylpyrimidine diphosphate + 2-(2-Carboxy-4-methylthiazol-5-yl)ethyl phosphate <=> Thiamin monophosphate + Diphosphate + CO2 (R10712, EC 2.5.1.3). Catalysed by thiamine-phosphate pyrophosphorylase: PAGR_g4058.
Step 9: Thiamin monophosphate => Thiamin diphosphate. ATP + Thiamin monophosphate <=> ADP + Thiamin diphosphate (R00617, EC 2.7.4.16). Catalysed by thiamine-monophosphate kinase: PAGR_g3233.

Ascorbate biosynthesis, animals, glucose-1P => ascorbate (module M00129, partly present):
Step 1: D-Glucose 1-phosphate => UDP-glucose. UTP + D-Glucose 1-phosphate <=> Diphosphate + UDP-glucose (R00289, EC 2.7.7.9). Catalysed by UTP--glucose-1-phosphate uridylyltransferase: PAGR_g1535, PAGR_g1999.
Step 2: UDP-glucose => UDP-glucuronate. UDP-glucose + H2O + 2 NAD+ <=> UDP-glucuronate + 2 NADH + 2 H+ (R00286, EC 1.1.1.22). Catalysed by UDPglucose 6-dehydrogenase: PAGR_g2000.
Step 3: UDP-glucuronate => beta-D-Glucuronoside. Reaction R01383. No gene is listed for this step.
Step 4: beta-D-Glucuronoside => D-Glucuronate. H2O + beta-D-Glucuronoside <=> D-Glucuronate + Alcohol (R01478, EC 3.2.1.31). Catalysed by beta-glucuronidase: PAGR_g2524.
Step 5: D-Glucuronate => L-Gulonate. Reaction R01481. No gene is listed for this step.
Step 6: L-Gulonate => L-Gulono-1,4-lactone. L-Gulono-1,4-lactone + H2O <=> L-Gulonate (R02933, EC 3.1.1.17). Catalysed by gluconolactonase: PAGR_g1085, PAGR_g3912.
Step 7: L-Gulono-1,4-lactone => Ascorbate. Reaction R03184 then R00647 or R10053. No gene is listed for this step.

C1-unit interconversion, prokaryotes (module M00140, partly present):
Step 1: Tetrahydrofolate => 5,10-Methylenetetrahydrofolate. 5,10-Methylenetetrahydrofolate + Glycine + H2O <=> Tetrahydrofolate + L-Serine (R00945, EC 2.1.2.1). Catalysed by glycine hydroxymethyltransferase: PAGR_g1149.
Step 2: 5,10-Methylenetetrahydrofolate <=> 5,10-Methenyltetrahydrofolate. 5,10-Methylenetetrahydrofolate + NADP+ <=> 5,10-Methenyltetrahydrofolate + NADPH (R01220, EC 1.5.1.5). Catalysed by methylenetetrahydrofolate dehydrogenase (NADP+) / methenyltetrahydrofolate cyclohydrolase: PAGR_g3148.
Step 3: 5,10-Methenyltetrahydrofolate <=> 10-Formyltetrahydrofolate. 5,10-Methenyltetrahydrofolate + H2O <=> 10-Formyltetrahydrofolate + H+ (R01655, EC 3.5.4.9). Catalysed by methylenetetrahydrofolate dehydrogenase (NADP+) / methenyltetrahydrofolate cyclohydrolase: PAGR_g3148.
Step 4: 10-Formyltetrahydrofolate => Tetrahydrofolate. Reaction R00943. No gene is listed for this step.

Molybdenum cofactor biosynthesis, GTP => molybdenum cofactor (module M00880, partly present):
Step 1: GTP => (8S)-3',8-Cyclo-7,8-dihydroguanosine 5'-triphosphate. Reaction R09394. No gene is listed for this step.
Step 2: (8S)-3',8-Cyclo-7,8-dihydroguanosine 5'-triphosphate => Precursor Z. Reaction R11372. No gene is listed for this step.
Step 3: Precursor Z => Molybdopterin. Precursor Z + 2 Thiocarboxy-[sulfur-carrier protein] <=> Molybdopterin + 2 Sulfur-carrier protein (R09395, EC 2.8.1.12). Catalysed by molybdopterin synthase catalytic subunit: PAGR_g2934.
Step 4: Molybdopterin => Adenylated molybdopterin. ATP + Molybdopterin <=> Diphosphate + Adenylated molybdopterin (R09726, EC 2.7.7.75). Catalysed by molybdopterin adenylyltransferase: PAGR_g3537.
Step 5: Adenylated molybdopterin => Molybdoenzyme molybdenum cofactor. Adenylated molybdopterin + Molybdate <=> Molybdoenzyme molybdenum cofactor + AMP + H2O (R09735, EC 2.10.1.1). Catalysed by molybdopterin molybdotransferase: PAGR_g2864.

Further reactions:
  1,4-Dihydroxy-2-naphthoyl-CoA => 1,4-Dihydroxy-2-naphthoate. 1,4-Dihydroxy-2-naphthoyl-CoA + H2O <=> 1,4-Dihydroxy-2-naphthoate + CoA (R07262, EC 3.1.2.28). Catalysed by 1,4-dihydroxy-2-naphthoyl-CoA hydrolase: PAGR_g3733.
  Demethylmenaquinol => Menaquinol. Demethylmenaquinol + S-Adenosyl-L-methionine <=> Menaquinol + S-Adenosyl-L-homocysteine (R09736, EC 2.1.1.163). Catalysed by demethylmenaquinone methyltransferase / 2-methoxy-6-polyprenyl-1,4-benzoquinol methylase: PAGR_g4088.
  Cob(II)yrinate a,c diamide => Adenosyl cobyrinate a,c diamide. 2 ATP + 2 Cob(II)yrinate a,c diamide + [Reduced NADPH---hemoprotein reductase] <=> 2 Triphosphate + 2 Adenosyl cobyrinate a,c diamide + [Oxidized NADPH---hemoprotein reductase] (R12184, EC 2.5.1.17). Catalysed by cob(I)alamin adenosyltransferase: PAGR_g2035.
  Coproporphyrin III => Fe-coproporphyrin III. Fe-coproporphyrin III + 2 H+ <=> Coproporphyrin III + Fe2+ (R11329, EC 4.99.1.9). Catalysed by protoporphyrin/coproporphyrin ferrochelatase: PAGR_g1711.
  D-Fructose 6-phosphate => D-Mannose 6-phosphate. D-Mannose 6-phosphate <=> D-Fructose 6-phosphate (R00772, EC 5.3.1.8). Catalysed by mannose-6-phosphate isomerase: PAGR_g2278.
  Thiamin monophosphate => Thiamine. Thiamin monophosphate + H2O <=> Thiamine + Orthophosphate (R02135, EC 3.1.3.1). Catalysed by alkaline phosphatase: PAGR_g2201.
  (2R)-O-Phospho-3-sulfolactate => (2R)-3-Sulfolactate. (2R)-O-Phospho-3-sulfolactate + H2O <=> (2R)-3-Sulfolactate + Orthophosphate (R05789, EC 3.1.3.71). Catalysed by 2-phosphosulfolactate phosphatase: PAGR_g0994.
  3-Aminopropanal => beta-Alanine. 3-Aminopropanal + NAD+ + H2O <=> beta-Alanine + NADH + H+ (R00904, EC 1.2.1.3). Catalysed by aldehyde dehydrogenase (NAD+): PAGR_g1613, PAGR_g2167.
  8-Amino-7-(carboxyamino)nonanoate => Dethiobiotin. 8-Amino-7-(carboxyamino)nonanoate + ATP <=> Dethiobiotin + ADP + Orthophosphate (R12934, EC 6.3.3.3). Catalysed by dethiobiotin synthetase: PAGR_g2130, PAGR_g2942.
  Chorismate => 4-Amino-4-deoxychorismate. Chorismate + L-Glutamine <=> 4-Amino-4-deoxychorismate + L-Glutamate (R01716, EC 2.6.1.85). Catalysed by para-aminobenzoate synthetase component II: PAGR_g0378; para-aminobenzoate synthetase component I: PAGR_g1956.
  4-Amino-4-deoxychorismate => 4-Aminobenzoate. 4-Amino-4-deoxychorismate <=> 4-Aminobenzoate + Pyruvate (R05553, EC 4.1.3.38). Catalysed by 4-amino-4-deoxychorismate lyase: PAGR_g2660.
  Phylloquinone => Phylloquinol. Phylloquinone + NADH + H+ <=> Phylloquinol + NAD+ (R03816, EC 1.6.5.2). Catalysed by NAD(P)H dehydrogenase (quinone): PAGR_g3291; NAD(P)H dehydrogenase (quinone): PAGR_g2737; NAD(P)H dehydrogenase (quinone): PAGR_g0835.
  Heme => Heme O. Heme + H2O + trans,trans-Farnesyl diphosphate <=> Heme O + Diphosphate (R07411, EC 2.5.1.141). Catalysed by heme o synthase: PAGR_g3219.
  GTP => 7,8-Dihydroneopterin 3'-triphosphate. GTP + H2O <=> 7,8-Dihydroneopterin 3'-triphosphate + Formate (R00424, EC 3.5.4.16). Catalysed by GTP cyclohydrolase IA: PAGR_g1485.
  7,8-Dihydroneopterin 3'-triphosphate => 6-Pyruvoyltetrahydropterin. 7,8-Dihydroneopterin 3'-triphosphate <=> 6-Pyruvoyltetrahydropterin + Triphosphate (R04286, EC 4.2.3.12). Catalysed by 6-pyruvoyltetrahydropterin/6-carboxytetrahydropterin synthase: PAGR_g0967.
  4-Methyl-5-(2-phosphooxyethyl)thiazole + 4-Amino-5-hydroxymethyl-2-methylpyrimidine diphosphate => Thiamin monophosphate. 4-Amino-5-hydroxymethyl-2-methylpyrimidine diphosphate + 4-Methyl-5-(2-phosphooxyethyl)thiazole <=> Diphosphate + Thiamin monophosphate (R03223, EC 2.5.1.3). Catalysed by thiamine-phosphate pyrophosphorylase: PAGR_g4058.
  Menaquinone => Menaquinol. Menaquinone + H+ + NADH <=> Menaquinol + NAD+ (R02964, EC 1.6.5.2). Catalysed by NAD(P)H dehydrogenase (quinone): PAGR_g3291; NAD(P)H dehydrogenase (quinone): PAGR_g2737; NAD(P)H dehydrogenase (quinone): PAGR_g0835.
  NAD+ => NADP+. ATP + NAD+ <=> ADP + NADP+ (R00104, EC 2.7.1.23). Catalysed by NAD+ kinase: PAGR_g1119.
  Dihydrofolate <=> Folate. Dihydrofolate + NAD+ <=> Folate + NADH + H+ (R02235, EC 1.5.1.3). Catalysed by dihydrofolate reductase: PAGR_g3518.
  Folate => Tetrahydrofolate. Tetrahydrofolate + 2 NAD+ <=> Folate + 2 NADH + 2 H+ (R00937, EC 1.5.1.3). Catalysed by dihydrofolate reductase: PAGR_g3518.
  Tetrahydrofolate <=> THF-L-glutamate. ATP + Tetrahydrofolate + L-Glutamate <=> ADP + Orthophosphate + THF-L-glutamate (R00942, EC 6.3.2.17). Catalysed by dihydrofolate synthase / folylpolyglutamate synthase: PAGR_g1360.
  Folate => Tetrahydrofolate. Tetrahydrofolate + 2 NADP+ <=> Folate + 2 NADPH + 2 H+ (R00940, EC 1.5.1.3). Catalysed by dihydrofolate reductase: PAGR_g3518.
  Dihydrofolate <=> Folate. Dihydrofolate + NADP+ <=> Folate + NADPH + H+ (R02236, EC 1.5.1.3). Catalysed by dihydrofolate reductase: PAGR_g3518.
  UDP-glucuronate <=> UDP-D-galacturonate (R01385, EC 5.1.3.6). Catalysed by UDP-glucuronate 4-epimerase: PAGR_g2001.
  4-Amino-5-hydroxymethyl-2-methylpyrimidine => 4-Amino-2-methyl-5-(phosphooxymethyl)pyrimidine. ATP + 4-Amino-5-hydroxymethyl-2-methylpyrimidine <=> ADP + 4-Amino-2-methyl-5-(phosphooxymethyl)pyrimidine (R03471, EC 2.7.1.49). Catalysed by hydroxymethylpyrimidine/phosphomethylpyrimidine kinase: PAGR_g1504.
  5-(2-Hydroxyethyl)-4-methylthiazole => 4-Methyl-5-(2-phosphooxyethyl)thiazole. ATP + 5-(2-Hydroxyethyl)-4-methylthiazole <=> ADP + 4-Methyl-5-(2-phosphooxyethyl)thiazole (R04448, EC 2.7.1.50). Catalysed by hydroxyethylthiazole kinase: PAGR_g1503.
  Enzyme N6-(dihydrolipoyl)lysine <=> Enzyme N6-(lipoyl)lysine. Enzyme N6-(dihydrolipoyl)lysine + NAD+ <=> Enzyme N6-(lipoyl)lysine + NADH + H+ (R07618, EC 1.8.1.4). Catalysed by dihydrolipoyl dehydrogenase: PAGR_g3453.
  Pyridoxal <=> Pyridoxal phosphate. ATP + Pyridoxal <=> ADP + Pyridoxal phosphate (R00174, EC 2.7.1.35). Catalysed by pyridoxine kinase: PAGR_g2334.
  L-Methionine => S-Adenosyl-L-methionine. Orthophosphate + Diphosphate + S-Adenosyl-L-methionine <=> ATP + L-Methionine + H2O (R00177, EC 2.5.1.6). Catalysed by S-adenosylmethionine synthetase: PAGR_g0872.
  Nicotinamide => Nicotinate. Nicotinamide + H2O <=> Nicotinate + Ammonia (R01268, EC 3.5.1.19). Catalysed by nicotinamidase/pyrazinamidase: PAGR_g1988.
  Nicotinate => Nicotinate D-ribonucleotide. Nicotinate D-ribonucleotide + Diphosphate + ADP + Orthophosphate <=> Nicotinate + 5-Phospho-alpha-D-ribose 1-diphosphate + ATP + H2O + H+ (R01724, EC 6.3.4.21). Catalysed by nicotinate phosphoribosyltransferase: PAGR_g2775.
  Cob(I)alamin => Cobamide coenzyme. ATP + Cob(I)alamin <=> Triphosphate + Cobamide coenzyme (R01492, EC 2.5.1.17). Catalysed by cob(I)alamin adenosyltransferase: PAGR_g2035.
  Pyridoxine <=> Pyridoxine phosphate. ATP + Pyridoxine <=> ADP + Pyridoxine phosphate (R01909, EC 2.7.1.35). Catalysed by pyridoxine kinase: PAGR_g2334.
  L-Cysteine => [Enzyme]-S-sulfanylcysteine. [Enzyme]-cysteine + L-Cysteine <=> [Enzyme]-S-sulfanylcysteine + L-Alanine (R07460, EC 2.8.1.7). Catalysed by cysteine desulfurase: PAGR_g1158.
  Octanoic acid => [Lipoyl-carrier protein E2]-N6-octanoyl-L-lysine. ATP + Octanoic acid + Lipoyl-carrier protein E2 <=> [Lipoyl-carrier protein E2]-N6-octanoyl-L-lysine + AMP + Diphosphate (R12429, EC 6.3.1.20). Catalysed by lipoate---protein ligase: PAGR_p192.
  7,8-Dihydrobiopterin => Tetrahydrobiopterin. Tetrahydrobiopterin + NADP+ <=> 7,8-Dihydrobiopterin + NADPH + H+ (R11765, EC 1.5.1.3). Catalysed by dihydrofolate reductase: PAGR_g3518.
  THF-polyglutamate <=> THF-polyglutamate. ATP + THF-polyglutamate(n) + L-Glutamate <=> ADP + Orthophosphate + THF-polyglutamate(n+1) (R04241, EC 6.3.2.17). Catalysed by dihydrofolate synthase / folylpolyglutamate synthase: PAGR_g1360.

Other genes on the map:
  PAGR_g3711: sterol-binding protein YhbT [K24843]

Modules complete in this genome:
  Riboflavin biosynthesis, plants and bacteria, GTP => riboflavin/FMN/FAD (M00125)
  Tetrahydrofolate biosynthesis, GTP => THF (M00126)
  Adenine ribonucleotide biosynthesis, IMP => ADP,ATP (M00049)
  De novo pyrimidine biosynthesis, glutamine (+ PRPP) => UMP (M00051)
  Pyrimidine ribonucleotide biosynthesis, UMP => UDP/UTP,CDP/CTP (M00052)
  NAD biosynthesis, aspartate => quinolinate => NAD (M00115)
  Ubiquinone biosynthesis, prokaryotes, chorismate (+ polyprenyl-PP) => ubiquinol (M00117)
  Glutathione biosynthesis, glutamate => glutathione (M00118)
  Pantothenate biosynthesis, valine/L-aspartate => pantothenate (M00119)
  Coenzyme A biosynthesis, pantothenate => CoA (M00120)
  Heme biosynthesis, plants and bacteria, glutamate => heme (M00121)
  Biotin biosynthesis, pimeloyl-ACP/CoA => biotin (M00123)
  Pyridoxal phosphate biosynthesis, erythrose-4P => pyridoxal-P (M00124)
  Pimeloyl-ACP biosynthesis, BioC-BioH pathway, malonyl-ACP => pimeloyl-ACP (M00572)
  Siroheme biosynthesis, glutamyl-tRNA => siroheme (M00846)
  Lipoic acid biosynthesis, plants and bacteria, octanoyl-ACP => dihydrolipoyl-E2/H (M00881)
  Ubiquinone biosynthesis, O2-independent, prokaryotes, chorismate (+ polyprenyl-PP) => ubiquinol (M00989)
